iEcun (maureencarey/paradigm): Pentose phosphate pathway
Organism: an organism or community that the file does not name
13 reactions and 2 genes.
The model file names no subsystems; reactions are grouped by the subsystem or pathway that their identifiers have in BiGG, VMH, KEGG or MetaCyc, so a group may be only a fragment of its pathway.

reaction | equation | compartment | EC | gene rule | PMID
RPI: Ribose-5-phosphate isomerase | Alpha-D-Ribose 5-phosphate → D-Ribulose 5-phosphate | cytoplasm | 5.3.1.6 | - | -
RPE: Ribulose 5-phosphate 3-epimerase | D-Ribulose 5-phosphate → D-Xylulose 5-phosphate | cytoplasm | 5.1.3.1 | - | -
TKT1: Transketolase | Alpha-D-Ribose 5-phosphate + D-Xylulose 5-phosphate → Glyceraldehyde 3-phosphate + Sedoheptulose 7-phosphate | cytoplasm | 2.2.1.1 | - | -
TALA: Transaldolase | Glyceraldehyde 3-phosphate + Sedoheptulose 7-phosphate → D-Erythrose 4-phosphate + D-Fructose 6-phosphate | cytoplasm | 2.2.1.2 | AEWQ_101410 | -
TKT2: Transketolase | D-Erythrose 4-phosphate + D-Xylulose 5-phosphate → D-Fructose 6-phosphate + Glyceraldehyde 3-phosphate | cytoplasm | 2.2.1.1 | - | -
TAhc: Transaldolase | Glyceraldehyde 3-phosphate + Sedoheptulose 7-phosphate → D-Erythrose 4-phosphate + Beta-D-Fructose 6-phosphate | cytoplasm | 2.2.1.2 | AEWQ_101410 | -
PFK_3: Phosphofructokinase (s7p) | ATP + Sedoheptulose 7-phosphate → ADP + H+ + Sedoheptulose 1,7-bisphosphate | cytoplasm | 2.7.1.11 | - | -
RPEc: Ribulose 5-Phosphate 3-Epimerase | 2 D-Ribulose 5-phosphate → 2 D-Xylulose 5-phosphate | cytoplasm | - | - | -
G6PDH2r: Glucose 6-phosphate dehydrogenase | D-Glucose 6-phosphate + NADP+ → 6-phospho-D-glucono-1,5-lactone + H+ + NADPH | cytoplasm | 1.1.1.363, 1.1.1.49 | - | -
PGL: 6-phosphogluconolactonase | 6-phospho-D-glucono-1,5-lactone + H2O → 6-Phospho-D-gluconate + H+ | cytoplasm | 3.1.1.31 | AEWQ_040660 | -
GND: Phosphogluconate dehydrogenase | 6-Phospho-D-gluconate + NADP+ → CO2 + NADPH + D-Ribulose 5-phosphate | cytoplasm | 1.1.1.351, 1.1.1.44 | - | -
PGLc: 6-Phosphogluconolactonase | 3 6-phospho-D-glucono-1,5-lactone + 3 H2O → 3 6-Phospho-D-gluconate + 3 H+ | cytoplasm | - | - | -
G6PI: Glucose 6 phosphate isomerase | D-Glucose 6-phosphate → Beta D glucose 6 phosphate | cytoplasm | 5.1.3.15, 5.3.1.9 | - | -

Genes: AEWQ_040660, AEWQ_101410